Nucleotide interconversion in Salmonella enterica subsp enterica serovar Montevideo str CT 02035320
Subsystem of AGORA2 Salmonella enterica subsp enterica serovar Montevideo str CT 02035320, a genome-scale metabolic model of Salmonella enterica subsp enterica serovar Montevideo str CT 02035320, version 2.01. It holds 75 reactions and 44 genes.

reaction | equation | compartment | EC | gene rule | PMID
23PDE2: 2,3-Cyclic UMP 3-nucleotidohydrolase | 2,3-cyclic UMP(1-) + H2O -> 3-UMP(2-) + H+ | cytosol | 3.1.4.16 | QX46_RS23535 or QX46_RS17565 | -
23PDE4: 2,3-Cyclic CMP 3-nucleotidohydrolase | 2,3-Cyclic CMP + H2O -> 3-cmp + H+ | cytosol | 3.1.4.16 | QX46_RS17565 or QX46_RS23535 | -
23PDE7: 2,3-Cyclic AMP 3-nucleotidohydrolase | 2,3-Cyclic AMP + H2O -> 3-AMP(2-) + H+ | cytosol | 3.1.4.16 | QX46_RS23535 or QX46_RS17565 | -
23PDE9: 2,3-Cyclic GMP 3-nucleotidohydrolase | 2,3-Cyclic GMP + H2O -> 3-GMP + H+ | cytosol | 3.1.4.16 | QX46_RS17565 or QX46_RS23535 | -
ADK1: Adenylate Kinase | AMP + ATP <-> 2 ADP | cytosol | 2.7.4.3 | 984242.3.758_17.peg | -
ADK2: adenylate kinase (Inorganic triphosphate) | AMP + triphosphate(5-) <-> ADP + Diphosphate | cytosol | 2.7.4.3 | QX46_RS03680 | -
ADK3: Adentylate Kinase (GTP) | AMP + GTP <-> ADP + GDP | cytosol | 2.7.4.10, 2.7.4.4 | 984242.3.758_17.peg | -
ADNCYC: Adenylate Cyclase | ATP -> 3,5-cyclic AMP(1-) + Diphosphate | cytosol | 4.6.1.1 | (QX46_RS11690 or QX46_RS05645) or (QX46_RS11690 or QX46_RS05645) | -
ADPRDP: ADPribose Diphosphatase | ADPribose + H2O -> AMP + 2 H+ + alpha-D-Ribose 5-phosphate | cytosol | 3.6.1.13 | QX46_RS05730 | -
AMPN: AMP nucleosidase | AMP + H2O -> Adenine + alpha-D-Ribose 5-phosphate | cytosol | 3.2.2.4 | QX46_RS00420 | -
PUNP1: Purine-Nucleoside Phosphorylase (Adenosine) | Adenosine + phosphate <-> Adenine + alpha-D-Ribose 1-phosphate | cytosol | 2.4.2.1 | QX46_RS19295 or QX46_RS04845 | -
PUNP7: Purine-Nucleoside Phosphorylase (Xanthosine) | phosphate + xanthosine <-> alpha-D-Ribose 1-phosphate + Xanthine | cytosol | 2.4.2.-, 2.4.2.1 | QX46_RS19295 or QX46_RS04845 | -
AP4AH: Ap4A hydrolase | P(1),P(4)-bis(5-adenosyl) tetraphosphate(4-) + H2O -> 2 ADP + 2 H+ | cytosol | 3.6.1.41 | QX46_RS19865 | -
BPNT: 3, 5-Bisphosphate Nucleotidase | H2O + adenosine 3,5-bismonophosphate(4-) -> AMP + phosphate | cytosol | 3.1.3.7, 3.1.3.97 | QX46_RS17560 | -
CYTDK1: ATPcytidine 5-Phosphotransferase | ATP + Cytidine -> ADP + CMP + H+ | cytosol | 2.7.1.213, 2.7.1.48 | QX46_RS14495 | -
CYTDK2: cytidine kinase (GTP) | Cytidine + GTP -> CMP + GDP + H+ | cytosol | 2.7.1.213, 2.7.1.48 | QX46_RS14495 | -
CYTK1: Cytidylate Kinase (CMP) | ATP + CMP <-> ADP + CDP | cytosol | 2.7.4.14, 2.7.4.25 | QX46_RS13850 | -
ADK5: adenylate kinase (CTP) | AMP + CTP <-> ADP + CDP | cytosol | - | 984242.3.758_17.peg | -
NDPK3: Nucleoside-Diphosphate Kinase (ATP:CDP) | ATP + CDP <-> ADP + CTP | cytosol | 2.7.4.6 | QX46_RS05385 | -
DCTPD2: dCTP deaminase | CTP + H2O + H+ -> Ammonium + UTP | cytosol | 3.5.4.13 | QX46_RS14490 | -
CTPS1: CTP Synthase (NH3) | ATP + Ammonium + UTP -> ADP + CTP + 2 H+ + phosphate | cytosol | 6.3.4.2 | QX46_RS06920 | -
RNTR3: ribonucleoside-triphosphate reductase (CTP) | CTP + Reduced thioredoxin -> dCTP + H2O + Oxidized thioredoxin | cytosol | 1.17.4.2 | QX46_RS17325 | -
ADK8: adenylate kinase (dCTP) | AMP + dCTP <-> ADP + dCDP | cytosol | - | 984242.3.758_17.peg | -
CYTK2: Cytidylate Kinase (dCMP) | ATP + dCMP <-> ADP + dCDP | cytosol | 2.7.4.13, 2.7.4.14, 2.7.4.25 | QX46_RS13850 | -
NDPK7: Nucleoside-Diphosphate Kinase (ATP:dCDP) | ATP + dCDP <-> ADP + dCTP | cytosol | 2.7.4.6 | QX46_RS05385 | -
DCTPD: dCTP deaminase | dCTP + H2O + H+ -> dUTP + Ammonium | cytosol | 3.5.4.13 | QX46_RS14490 | -
ADK11: adenylate kinase (dUTP) | AMP + dUTP <-> ADP + dUDP | cytosol | - | 984242.3.758_17.peg | -
NDPK6: Nucleoside-Diphosphate Kinase (ATP:dUDP) | ATP + dUDP <-> ADP + dUTP | cytosol | 2.7.4.6 | QX46_RS05385 | -
CYTDK4: UTPcytidine 5-phosphotransferase | Cytidine + UTP -> CMP + H+ + UDP | cytosol | 2.7.1.48 | QX46_RS14495 | -
NDPK2: Nucleoside-Diphosphate Kinase (ATP:UDP) | ATP + UDP <-> ADP + UTP | cytosol | 2.7.4.6 | 984242.3.1099_16.peg | -
RNTR4: ribonucleoside-triphosphate reductase (UTP) | Reduced thioredoxin + UTP -> dUTP + H2O + Oxidized thioredoxin | cytosol | 1.17.4.2 | QX46_RS17325 | -
UTPATPT: Uridine triphosphate:AMP phosphotransferase | AMP + UTP <-> ADP + UDP | cytosol | 2.7.4.10 | 984242.3.758_17.peg | -
RNDR3: Ribonucleoside-Diphosphate Reductase (CDP) | CDP + Reduced thioredoxin -> dCDP + H2O + Oxidized thioredoxin | cytosol | 1.17.4.1 | QX46_RS22120 or (QX46_RS15995 and QX46_RS16000 and QX46_RS15990) or QX46_RS22125 | -
DGK1: Deoxyguanylate Kinase (dGMP:ATP) | ATP + dGMP <-> ADP + dGDP | cytosol | 2.7.4.12, 2.7.4.13, 2.7.4.8 | QX46_RS12415 | -
ADK9: adenylate kinase (dGTP) | AMP + dGTP <-> ADP + dGDP | cytosol | - | 984242.3.758_17.peg | -
NDPK5: Nucleoside-Diphosphate Kinase (ATP:dGDP) | ATP + dGDP <-> ADP + dGTP | cytosol | 2.7.4.6 | QX46_RS05385 | -
DURIK1: Deoxyuridine Kinase (ATP:Deoxyuridine) | ATP + Deoxyuridine -> ADP + dUMP + H+ | cytosol | 2.7.1.145, 2.7.1.21 | QX46_RS12865 | -
TMDS: Thymidylate Synthase | dUMP + 5,10-Methylenetetrahydrofolate -> 7,8-Dihydrofolate + dTMP | cytosol | 2.1.1.45 | 984242.3.1369_20.peg | -
DTMPK: DTMP Kinase | ATP + dTMP -> ADP + dTDP | cytosol | 2.7.4.12, 2.7.4.13, 2.7.4.9 | QX46_RS09645 | -
ADK10: adenylate kinase (dTTP) | AMP + dTTP <-> ADP + dTDP | cytosol | - | 984242.3.758_17.peg | -
NDPK4: Nucleoside-Diphosphate Kinase (ATP:dTDP) | ATP + dTDP <-> ADP + dTTP | cytosol | 2.7.4.6 | QX46_RS05385 | -
DURIPP: Deoxyuridine Phosphorylase | Deoxyuridine + phosphate <-> 2-Deoxy-D-ribose 1-phosphate + uracil | cytosol | 2.4.2.1, 2.4.2.2, 2.4.2.3, 2.4.2.4 | QX46_RS19295 | -
GTPDPDP: guanosine-5-triphosphate,3-diphosphate diphosphatase | Guanosine 3-diphosphate 5-triphosphate + H2O -> H+ + phosphate + Guanosine 3,5-bis(diphosphate) | cytosol | 3.6.1.40 | QX46_RS11820 | -
PPGPPDP: guanosine-3,5-bis(diphosphate) 3-diphosphatase | H2O + Guanosine 3,5-bis(diphosphate) -> GDP + Diphosphate | cytosol | 3.1.7.2 | QX46_RS06900 or QX46_RS12425 | -
INSH: Inosine hydrolase | H2O + Inosine -> Hypoxanthine + D-ribose | cytosol | 3.2.2.8 | QX46_RS19680 | -
NDPK1: Nucleoside-Diphosphate Kinase (ATP:GDP) | ATP + GDP <-> ADP + GTP | cytosol | 2.7.4.6 | QX46_RS05385 | -
NTD6: 5-Nucleotidase (dAMP) | dAMP(2-) + H2O -> 2-deoxyadenosine + phosphate | cytosol | 3.1.3.5, 3.1.3.89 | QX46_RS19590 or QX46_RS03715 or QX46_RS11385 | -
DADA: Deoxyadenosine Deaminase | 2-deoxyadenosine + H2O + H+ -> Deoxyinosine + Ammonium | cytosol | 3.5.4.4 | QX46_RS07980 | -
NTD7: 5-Nucleotidase (AMP) | AMP + H2O -> Adenosine + phosphate | cytosol | 3.1.3.5 | QX46_RS11385 or QX46_RS19590 or QX46_RS03715 | -
NTD8: 5-Nucleotidase (dGMP) | dGMP + H2O -> Deoxyguanosine + phosphate | cytosol | 3.1.3.5, 3.1.3.89 | QX46_RS11385 or QX46_RS03715 or QX46_RS19590 | -
RNDR1: Ribonucleoside-Diphosphate Reductase (ADP) | ADP + Reduced thioredoxin -> dADP + H2O + Oxidized thioredoxin | cytosol | 1.17.4.1 | QX46_RS22120 or (QX46_RS15995 and QX46_RS15990 and QX46_RS16000) or QX46_RS22125 | -
ADK7: adenylate kinase (dATP) | AMP + dATP <-> ADP + dADP | cytosol | - | 984242.3.758_17.peg | -
GK2: guanylate kinase (GMPdATP) | dATP + GMP <-> dADP + GDP | cytosol | 2.7.4.8 | QX46_RS12415 | -
NDPK8: Nucleoside-Diphosphate Kinase (ATP:dADP) | ATP + dADP <-> ADP + dATP | cytosol | 2.7.4.6 | QX46_RS05385 | -
r0345: ATP:AMP Phosphotransferase Ec:2.7.4.11 | ATP + dAMP(2-) <-> ADP + dADP | cytosol | 2.7.4.11 | QX46_RS03680 | -
RNDR2: Ribonucleoside-Diphosphate Reductase (GDP) | GDP + Reduced thioredoxin -> dGDP + H2O + Oxidized thioredoxin | cytosol | 1.17.4.1 | QX46_RS22120 or (QX46_RS16000 and QX46_RS15990 and QX46_RS15995) or QX46_RS22125 | -
RNDR4: Ribonucleoside-Diphosphate Reductase (UDP) | Reduced thioredoxin + UDP -> dUDP + H2O + Oxidized thioredoxin | cytosol | 1.17.4.1 | QX46_RS22120 or (QX46_RS15990 and QX46_RS16000 and QX46_RS15995) or QX46_RS22125 | -
RNTR1: ribonucleoside-triphosphate reductase (ATP) | ATP + Reduced thioredoxin -> dATP + H2O + Oxidized thioredoxin | cytosol | 1.17.4.2 | QX46_RS17325 | -
RNTR2: ribonucleoside-triphosphate reductase (GTP) | GTP + Reduced thioredoxin -> dGTP + H2O + Oxidized thioredoxin | cytosol | 1.17.4.2 | QX46_RS17325 | -
SADT: Sulfate Adenylyltransferase | ATP + H+ + sulfate -> 5-adenylyl sulfate(2-) + Diphosphate | cytosol | 2.7.7.4 | 984242.3.3916_9.peg or 984242.3.3917_10.peg | -
ADSK: Adenylyl-Sulfate Kinase | 5-adenylyl sulfate(2-) + ATP -> ADP + H+ + Phosphoadenosine phosphosulfate | cytosol | 2.7.1.25 | 984242.3.3915.peg | -
TMDK1: Thymidine Kinase (ATP:Thymidine) | ATP + Thymidine -> ADP + dTMP + H+ | cytosol | 2.7.1.145, 2.7.1.21 | QX46_RS12865 | -
UMPK: UMP Kinase | ATP + UMP <-> ADP + UDP | cytosol | 2.7.4.14, 2.7.4.22, 2.7.4.4 | - | -
ADSS: Adenylosuccinate Synthase | L-aspartate + GTP + IMP -> N6-(1,2-Dicarboxyethyl)-AMP + GDP + 2 H+ + phosphate | cytosol | 6.3.4.4 | 984242.3.3625.peg | -
CYTDK3: ITPcytidine 5-phosphotransferase | Cytidine + ITP(3-) -> CMP + H+ + IDP(3-) | cytosol | 2.7.4.14 | QX46_RS13850 | -
NDPK9: Nucleoside-Diphosphate Kinase (ATP:IDP) | ATP + IDP(3-) <-> ADP + ITP(3-) | cytosol | 2.7.4.6 | QX46_RS05385 | -
GK1: Guanylate Kinase (GMP:ATP) | ATP + GMP <-> ADP + GDP | cytosol | 2.7.4.8 | QX46_RS12415 | -
GMPR: GMP Reductase | GMP + 2 H+ + NADPH -> IMP + NADP+ + Ammonium | cytosol | 1.7.1.7 | 984242.3.4112.peg | -
IMPD: IMP Dehydrogenase | H2O + IMP + NAD+ -> H+ + NADH + Xanthosine 5-phosphate | cytosol | 1.1.1.205 | 984242.3.1079_19.peg | -
GMPS2: GMP Synthase | ATP + L-glutamine + H2O + Xanthosine 5-phosphate -> AMP + L-glutamate + GMP + 2 H+ + Diphosphate | cytosol | 6.3.5.2 | 984242.3.1080_17.peg | -
NTD9: 5-Nucleotidase (GMP) | GMP + H2O -> Guanosine + phosphate | cytosol | 3.1.3.5 | QX46_RS11385 or QX46_RS03715 or QX46_RS19590 | -
GNNUC: Guanosine ribohydrolase | Guanosine + H2O -> Guanine + D-ribose | cytosol | 3.2.2.1 | QX46_RS19680 | -
GSNK: guanosine kinase | ATP + Guanosine -> ADP + GMP + H+ | cytosol | 2.7.1.73 | QX46_RS03700 | -
NTD10: 5-Nucleotidase (XMP) | H2O + Xanthosine 5-phosphate -> phosphate + xanthosine | cytosol | 3.1.3.5 | QX46_RS11385 or QX46_RS19590 or QX46_RS03715 | -
XTSNH: Xanthosine hydrolase | H2O + xanthosine -> D-ribose + Xanthine | cytosol | 3.2.2.8 | QX46_RS19680 | -

Genes: QX46_RS23535, QX46_RS17565, 984242.3.758_17.peg, QX46_RS03680, QX46_RS11690, QX46_RS05645, QX46_RS05730, 984242.3.3915.peg, 984242.3.3625.peg, QX46_RS00420, QX46_RS19865, QX46_RS17560, QX46_RS06920, QX46_RS14495, QX46_RS13850, QX46_RS07980, QX46_RS14490, QX46_RS12415, QX46_RS09645, QX46_RS12865, QX46_RS19295, 984242.3.4112.peg, 984242.3.1080_17.peg, QX46_RS19680, QX46_RS03700, QX46_RS11820, 984242.3.1079_19.peg, QX46_RS05385, 984242.3.1099_16.peg, QX46_RS11385, QX46_RS19590, QX46_RS03715, QX46_RS06900, QX46_RS12425, QX46_RS04845, QX46_RS22120, QX46_RS15995, QX46_RS15990, QX46_RS16000, QX46_RS22125, QX46_RS17325, 984242.3.3916_9.peg, 984242.3.3917_10.peg, 984242.3.1369_20.peg